One subsystem of B3R18 (sirno/niche_expansion_data), a genome-scale metabolic model of an organism or community that the file does not name: 5 reactions and 6 genes.
The model file names no subsystems; reactions are grouped by the subsystem or pathway that their identifiers have in BiGG, VMH, KEGG or MetaCyc, so a group may be only a fragment of its pathway.

- L-Malate + NADP+ → CO2 + NADPH + Pyruvate in the cytosol. Malic enzyme (NADP) (EC 1.1.1.40), encoded by SEED_fig_6666666_289155_peg_299.
- H2O + Diphosphate → H+ + 2 Phosphate in the cytosol. Inorganic diphosphatase (EC 3.6.1.1), encoded by SEED_fig_6666666_289155_peg_1476 or SEED_fig_6666666_289155_peg_1988 or SEED_fig_6666666_289155_peg_3507.
- H2O + Inorganic triphosphate → H+ + Phosphate + Diphosphate in the cytosol. Inorganic triphosphatase (EC 3.6.1.25), encoded by SEED_fig_6666666_289155_peg_1476 or SEED_fig_6666666_289155_peg_1988.
- CO2 + H2O + Phosphoenolpyruvate → H+ + Oxaloacetate + Phosphate in the cytosol. Phosphoenolpyruvate carboxylase (EC 4.1.1.31), encoded by SEED_fig_6666666_289155_peg_3050.
- ATP + Oxaloacetate → ADP + CO2 + Phosphoenolpyruvate in the cytosol. Phosphoenolpyruvate carboxykinase (EC 4.1.1.49), encoded by SEED_fig_6666666_289155_peg_496.

Genes: SEED_fig_6666666_289155_peg_299, SEED_fig_6666666_289155_peg_1476, SEED_fig_6666666_289155_peg_1988, SEED_fig_6666666_289155_peg_3507, SEED_fig_6666666_289155_peg_3050, SEED_fig_6666666_289155_peg_496

Subsystem: Anaplerotic Reactions